One subsystem of bin_126 (David-Lee86/min-com-choc), a genome-scale metabolic model of an organism or community that the file does not name: 3 reactions and 5 genes.

1. S-Adenosyl-L-homocysteine hydrolase
   S-adenosyl-L-homocysteine + H2O → L-homocysteine + adenosine  (cytosol)
   Genes: (bin_126_contig2_891295_891822_-) or (bin_126_contig2_891065_891217_-) or (bin_126_contig2_891840_892277_-)

2. 5-methyltetrahydropteroyltri-L-glutamate:L-homocysteine S-methyltransferase
   5-methyltetrahydropteroyl tri-L-glutamate + L-homocysteine → tetrahydropteroyl tri-L-glutamate + L-methionine  (cytosol)

3. ATP:L-methione S-adenosyltransferase
   ATP + L-methionine + H2O → S-adenosyl-L-methionine + phosphate + diphosphate  (cytosol)
   Genes: (bin_126_contig2_402154_402864_+) or (bin_126_contig2_403026_403340_+)

Subsystem: S-adenosyl-L-methionine cycle II